Clostridium_beijerinckii_ATCC_35702_SA-1_SEED_model (marcelo-nd/bacarena_DF): Propanoate metabolism
Organism: Clostridium beijerinckii ATCC 35702
10 reactions and 17 genes.
The model file names no subsystems; reactions are grouped by the subsystem or pathway that their identifiers have in BiGG, VMH, KEGG or MetaCyc, so a group may be only a fragment of its pathway.

1. (S)-2-Methyl-3-oxopropanoyl-CoA:pyruvate carboxyltransferase (rxn00678_c0), EC 2.1.3.1
   Pyruvate + D-methylmalonyl-CoA <-> Oxaloacetate + Propionyl-CoA  (cytosol_0)
   Genes: fig|864803.3.peg.1041

2. Malonyl CoA pyruvate carboxytransferase (rxn00258_c0), EC 2.1.3.1
   Pyruvate + Malonyl-CoA <-> Acetyl-CoA + Oxaloacetate  (cytosol_0)
   Genes: fig|864803.3.peg.1041

3. propanoyl CoA formate C propanoyltransferase (rxn04794_c0), EC 2.3.1.-, 2.3.1.54
   CoA + 2-Oxobutyrate <-> Formate + Propionyl-CoA  (cytosol_0)
   Genes: fig|864803.3.peg.331 or fig|864803.3.peg.1050 or fig|864803.3.peg.1052 or fig|864803.3.peg.739 or fig|864803.3.peg.4269

4. propanoyl CoA phosphate propanoyltransferase (rxn00670_c0), EC 2.3.1.-, 2.3.1.222, 2.3.1.8
   Phosphate + Propionyl-CoA <-> CoA + Propionyl phosphate  (cytosol_0)
   Genes: fig|864803.3.peg.1212

5. ATP propanoate phosphotransferase (rxn00985_c0), EC 2.7.2.1, 2.7.2.15
   ATP + Propionate <-> ADP + Propionyl phosphate  (cytosol_0)
   Genes: fig|864803.3.peg.1213

6. 3 oxopropanoate NADP plus oxidoreductase CoA malonylating (rxn00532_c0), EC 1.2.1.-, 1.2.1.18, 1.2.1.75
   NADP + CoA + 3-Oxopropanoate <-> NADPH + H+ + Malonyl-CoA  (cytosol_0)
   Genes: fig|864803.3.peg.1877 or fig|864803.3.peg.543

7. glycerone phosphate phosphate lyase methylglyoxal forming (rxn00748_c0), EC 4.2.3.3
   Glycerone-phosphate -> Phosphate + 2-Oxopropanal  (cytosol_0)
   Genes: fig|864803.3.peg.28

8. Propane-1,2-diol:NAD+ oxidoreductase (rxn01615_c0), EC 1.1.1.77
   NAD + 1,2-Propanediol <-> NADH + H+ + L-Lactaldehyde  (cytosol_0)
   Genes: fig|864803.3.peg.477 or fig|864803.3.peg.477

9. Propane-1,3-diol:NAD+ 1-oxidoreductase (rxn01710_c0), EC 1.1.1.1, 1.1.1.202
   NADH + H+ + Propanal <-> NAD + Optal  (cytosol_0)
   Genes: fig|864803.3.peg.4574

10. 2-Hydroxybutyrate:NAD+ oxidoreductase (rxn00741_c0), EC 1.1.1.27
   NAD + 2-Hydroxybutyrate <-> NADH + H+ + 2-Oxobutyrate  (cytosol_0)
   Genes: fig|864803.3.peg.5150 or fig|864803.3.peg.2927 or fig|864803.3.peg.4280 or fig|864803.3.peg.1055

Genes: fig|864803.3.peg.1041, fig|864803.3.peg.331, fig|864803.3.peg.1050, fig|864803.3.peg.1052, fig|864803.3.peg.739, fig|864803.3.peg.4269, fig|864803.3.peg.1877, fig|864803.3.peg.543, fig|864803.3.peg.28, fig|864803.3.peg.1212, fig|864803.3.peg.477, fig|864803.3.peg.1213, fig|864803.3.peg.4574, fig|864803.3.peg.5150, fig|864803.3.peg.2927, fig|864803.3.peg.4280, fig|864803.3.peg.1055